One subsystem of C3R17 (sirno/niche_expansion_data), a genome-scale metabolic model of an organism or community that the file does not name: 3 reactions and 3 genes.
The model file names no subsystems; reactions are grouped by the subsystem or pathway that their identifiers have in BiGG, VMH, KEGG or MetaCyc, so a group may be only a fragment of its pathway.

1. Adenylate kinase (Inorganic triphosphate), EC 2.7.4.3
   AMP + Inorganic triphosphate <-> ADP + Diphosphate  (cytosol)
   Genes: SEED_fig_6666666_289152_peg_279

2. CTP synthase  NH3, EC 6.3.4.2
   ATP + Ammonium + UTP -> ADP + CTP + 2 H+ + Phosphate  (cytosol)
   Genes: SEED_fig_6666666_289152_peg_4129

3. 5-Methylcytosine aminohydrolase, EC 3.5.4.1
   H+ + H2O + 5-Methylcytosine <-> Ammonium + Thymine  (cytosol)
   Genes: SEED_fig_6666666_289152_peg_1026

Genes: SEED_fig_6666666_289152_peg_279, SEED_fig_6666666_289152_peg_4129, SEED_fig_6666666_289152_peg_1026

Subsystem: Nucleotide Metabolism